Vitamins & Cofactor Biosynthesis in an organism or community that the file does not name
Subsystem of TannulataAnkara (maureencarey/paradigm), a genome-scale metabolic model of an organism or community that the file does not name. It holds 4 reactions and 1 gene.
The model file names no subsystems; reactions are grouped by the subsystem or pathway that their identifiers have in BiGG, VMH, KEGG or MetaCyc, so a group may be only a fragment of its pathway.

reaction | equation | compartment | EC | gene rule | PMID
MDHi2 | H+ + NADH + Oxaloacetate => L-Malate + NAD+ | cytosol | 1.1.1.37, 1.1.1.299 | TA09590-t26_1-p1 | -
MDHy | L-Malate + NADP+ => H+ + NADPH + Oxaloacetate | cytosol | 1.1.1.82, 1.1.1.299 | TA09590-t26_1-p1 | -
SLDy | NADP+ + Sl L c => 3-Sulfopyruvate + H+ + NADPH | cytosol | 1.1.1.272 | TA09590-t26_1-p1 | -
SLDxi2 | 3-Sulfopyruvate + H+ + NADH => NAD+ + Sl L c | cytosol | 1.1.1.310 | TA09590-t26_1-p1 | -